Alcanivorax-pacificus (paromita98/RECONSTRUCTION-OF-GENOME-SCALE-METABOLIC-MODEL): PWY-8142
Organism: Isoalcanivorax pacificus
5 reactions.

1. D-Glucono-1,5-lactone lactonohydrolase (rxn01107_c0), EC 3.1.1.17
   H2O + Gluconolactone → H+ + GLCN  (cytosol)

2. L-Arabinono-1,5-lactone lactonohydrolase (rxn01829_c0), EC 3.1.1.17
   H2O + L-Arabinono-1,5-lactone → H+ + L-Arabinonate  (cytosol)

3. L-Gulono-1,4-lactone lactonohydrolase (rxn02100_c0), EC 3.1.1.17
   H2O + L-Gulonolactone ⇌ H+ + Gulonate  (cytosol)

4. epsilon-Caprolactone lactonohydrolase (rxn02663_c0), EC 3.1.1.17
   H2O + 2-Oxepanone → H+ + 6-Hydroxyhexanoate  (cytosol)

5. L-Dehydroascorbate lactonohydrolase (rxn03275_c0), EC 3.1.1.17
   H2O + Dehydroascorbate → 2,3-Dioxo-L-gulonate  (cytosol)